RA3 (SystemsBioinformatics/pub-data): Glycosaminoglycan degradation
Organism: Pseudomonas putida KT2440
3 reactions and 1 gene.

reaction | equation | compartment | EC | gene rule | PMID
R07809: R07809_c | H2O + G13074 <-> N-Acetyl-D-glucosamine + G01391 | system | 3.2.1.52 | PP_2145 | -
R10831 | H2O + G00711 <-> N-Acetyl-D-glucosamine + G10008 | system | 3.2.1.52 | PP_2145 | -
R07810: R07810_c | H2O + G13073 <-> N-Acetyl-D-glucosamine 6-sulfate + G01391 | system | 3.2.1.52 | PP_2145 | -